A KEGG organism pathway
Organism: Schaalia meyeri (Prokaryotes > Bacteria > Actinomycetota > Schaalia)
Genes are placed on KEGG's reference pathway by orthology. The organism may not use every step.

Reaction sequence 1:
Step 1: Acetyl-[acyl-carrier protein] + Malonyl-[acyl-carrier protein] => Acetoacetyl-[acp]. Acetyl-[acyl-carrier protein] + Malonyl-[acyl-carrier protein] <=> Acetoacetyl-[acp] + CO2 + Acyl-carrier protein (R04355, EC 2.3.1.-). Catalysed by fatty acid synthase, bacteria type: ADJ76_03970.
Step 2: Acetoacetyl-[acp] => (3R)-3-Hydroxybutanoyl-[acyl-carrier protein]. (3R)-3-Hydroxybutanoyl-[acyl-carrier protein] + NADP+ <=> Acetoacetyl-[acp] + NADPH + H+ (R04533, EC 2.3.1.-). Catalysed by fatty acid synthase, bacteria type: ADJ76_03970.
Step 3: (3R)-3-Hydroxybutanoyl-[acyl-carrier protein] => But-2-enoyl-[acyl-carrier protein]. (3R)-3-Hydroxybutanoyl-[acyl-carrier protein] <=> But-2-enoyl-[acyl-carrier protein] + H2O (R04428, EC 2.3.1.-). Catalysed by fatty acid synthase, bacteria type: ADJ76_03970.
Step 4: But-2-enoyl-[acyl-carrier protein] => Butyryl-[acp]. Butyryl-[acp] + NAD+ <=> But-2-enoyl-[acyl-carrier protein] + NADH + H+ (R04429, EC 2.3.1.-). Catalysed by fatty acid synthase, bacteria type: ADJ76_03970.
Step 5: Butyryl-[acp] + Malonyl-[acyl-carrier protein] => 3-Oxohexanoyl-[acp]. Butyryl-[acp] + Malonyl-[acyl-carrier protein] <=> 3-Oxohexanoyl-[acp] + CO2 + Acyl-carrier protein (R04952, EC 2.3.1.-). Catalysed by fatty acid synthase, bacteria type: ADJ76_03970.
Step 6: 3-Oxohexanoyl-[acp] => (3R)-3-Hydroxyhexanoyl-[acyl-carrier protein]. (3R)-3-Hydroxyhexanoyl-[acyl-carrier protein] + NADP+ <=> 3-Oxohexanoyl-[acp] + NADPH + H+ (R04953, EC 2.3.1.-). Catalysed by fatty acid synthase, bacteria type: ADJ76_03970.
Step 7: (3R)-3-Hydroxyhexanoyl-[acyl-carrier protein] => trans-Hex-2-enoyl-[acp]. (3R)-3-Hydroxyhexanoyl-[acyl-carrier protein] <=> trans-Hex-2-enoyl-[acp] + H2O (R04954, EC 2.3.1.-). Catalysed by fatty acid synthase, bacteria type: ADJ76_03970.
Step 8: trans-Hex-2-enoyl-[acp] => Hexanoyl-[acp]. Hexanoyl-[acp] + NAD+ <=> trans-Hex-2-enoyl-[acp] + NADH + H+ (R04955, EC 2.3.1.-). Catalysed by fatty acid synthase, bacteria type: ADJ76_03970.
Step 9: Hexanoyl-[acp] + Malonyl-[acyl-carrier protein] => 3-Oxooctanoyl-[acp]. Hexanoyl-[acp] + Malonyl-[acyl-carrier protein] <=> 3-Oxooctanoyl-[acp] + CO2 + Acyl-carrier protein (R04957, EC 2.3.1.-). Catalysed by fatty acid synthase, bacteria type: ADJ76_03970.
Step 10: 3-Oxooctanoyl-[acp] => (3R)-3-Hydroxyoctanoyl-[acyl-carrier protein]. (3R)-3-Hydroxyoctanoyl-[acyl-carrier protein] + NADP+ <=> 3-Oxooctanoyl-[acp] + NADPH + H+ (R04536, EC 2.3.1.-). Catalysed by fatty acid synthase, bacteria type: ADJ76_03970.
Step 11: (3R)-3-Hydroxyoctanoyl-[acyl-carrier protein] => trans-Oct-2-enoyl-[acp]. (3R)-3-Hydroxyoctanoyl-[acyl-carrier protein] <=> trans-Oct-2-enoyl-[acp] + H2O (R04537, EC 2.3.1.-). Catalysed by fatty acid synthase, bacteria type: ADJ76_03970.
Step 12: trans-Oct-2-enoyl-[acp] => Octanoyl-[acp]. Octanoyl-[acp] + NAD+ <=> trans-Oct-2-enoyl-[acp] + NADH + H+ (R04958, EC 2.3.1.-). Catalysed by fatty acid synthase, bacteria type: ADJ76_03970.
Step 13: Octanoyl-[acp] + Malonyl-[acyl-carrier protein] => 3-Oxodecanoyl-[acp]. Octanoyl-[acp] + Malonyl-[acyl-carrier protein] <=> 3-Oxodecanoyl-[acp] + CO2 + Acyl-carrier protein (R04960, EC 2.3.1.-). Catalysed by fatty acid synthase, bacteria type: ADJ76_03970.
Step 14: 3-Oxodecanoyl-[acp] => (3R)-3-Hydroxydecanoyl-[acyl-carrier protein]. (3R)-3-Hydroxydecanoyl-[acyl-carrier protein] + NADP+ <=> 3-Oxodecanoyl-[acp] + NADPH (R04534, EC 2.3.1.-). Catalysed by fatty acid synthase, bacteria type: ADJ76_03970.
Step 15: (3R)-3-Hydroxydecanoyl-[acyl-carrier protein] => trans-Dec-2-enoyl-[acp]. (3R)-3-Hydroxydecanoyl-[acyl-carrier protein] <=> trans-Dec-2-enoyl-[acp] + H2O (R04535, EC 2.3.1.-). Catalysed by fatty acid synthase, bacteria type: ADJ76_03970.
Step 16: trans-Dec-2-enoyl-[acp] => Decanoyl-[acp]. Decanoyl-[acp] + NAD+ <=> trans-Dec-2-enoyl-[acp] + NADH + H+ (R04961, EC 2.3.1.-). Catalysed by fatty acid synthase, bacteria type: ADJ76_03970.
Step 17: Decanoyl-[acp] + Malonyl-[acyl-carrier protein] => 3-Oxododecanoyl-[acp]. Decanoyl-[acp] + Malonyl-[acyl-carrier protein] <=> 3-Oxododecanoyl-[acp] + CO2 + Acyl-carrier protein (R04963, EC 2.3.1.-). Catalysed by fatty acid synthase, bacteria type: ADJ76_03970.
Step 18: 3-Oxododecanoyl-[acp] => (3R)-3-Hydroxydodecanoyl-[acyl-carrier protein]. (3R)-3-Hydroxydodecanoyl-[acyl-carrier protein] + NADP+ <=> 3-Oxododecanoyl-[acp] + NADPH + H+ (R04964, EC 2.3.1.-). Catalysed by fatty acid synthase, bacteria type: ADJ76_03970.
Step 19: (3R)-3-Hydroxydodecanoyl-[acyl-carrier protein] => trans-Dodec-2-enoyl-[acp]. (3R)-3-Hydroxydodecanoyl-[acyl-carrier protein] <=> trans-Dodec-2-enoyl-[acp] + H2O (R04965, EC 2.3.1.-). Catalysed by fatty acid synthase, bacteria type: ADJ76_03970.
Step 20: trans-Dodec-2-enoyl-[acp] => Dodecanoyl-[acyl-carrier protein]. Dodecanoyl-[acyl-carrier protein] + NAD+ <=> trans-Dodec-2-enoyl-[acp] + NADH + H+ (R04724, EC 2.3.1.-). Catalysed by fatty acid synthase, bacteria type: ADJ76_03970.
Step 21: Dodecanoyl-[acyl-carrier protein] + Malonyl-[acyl-carrier protein] => 3-Oxotetradecanoyl-[acp]. Dodecanoyl-[acyl-carrier protein] + Malonyl-[acyl-carrier protein] <=> 3-Oxotetradecanoyl-[acp] + CO2 + Acyl-carrier protein (R04726, EC 2.3.1.-). Catalysed by fatty acid synthase, bacteria type: ADJ76_03970.
Step 22: 3-Oxotetradecanoyl-[acp] => (3R)-3-Hydroxytetradecanoyl-[acyl-carrier protein]. (3R)-3-Hydroxytetradecanoyl-[acyl-carrier protein] + NADP+ <=> 3-Oxotetradecanoyl-[acp] + NADPH + H+ (R04566, EC 2.3.1.-). Catalysed by fatty acid synthase, bacteria type: ADJ76_03970.
Step 23: (3R)-3-Hydroxytetradecanoyl-[acyl-carrier protein] => trans-Tetradec-2-enoyl-[acp]. (3R)-3-Hydroxytetradecanoyl-[acyl-carrier protein] <=> trans-Tetradec-2-enoyl-[acp] + H2O (R04568, EC 2.3.1.-). Catalysed by fatty acid synthase, bacteria type: ADJ76_03970.
Step 24: trans-Tetradec-2-enoyl-[acp] => Tetradecanoyl-[acp]. Tetradecanoyl-[acp] + NAD+ <=> trans-Tetradec-2-enoyl-[acp] + NADH + H+ (R04966, EC 2.3.1.-). Catalysed by fatty acid synthase, bacteria type: ADJ76_03970.
Step 25: Tetradecanoyl-[acp] + Malonyl-[acyl-carrier protein] => 3-Oxohexadecanoyl-[acp]. Tetradecanoyl-[acp] + Malonyl-[acyl-carrier protein] <=> 3-Oxohexadecanoyl-[acp] + CO2 + Acyl-carrier protein (R04968, EC 2.3.1.-). Catalysed by fatty acid synthase, bacteria type: ADJ76_03970.
Step 26: 3-Oxohexadecanoyl-[acp] => (3R)-3-Hydroxypalmitoyl-[acyl-carrier protein]. (3R)-3-Hydroxypalmitoyl-[acyl-carrier protein] + NADP+ <=> 3-Oxohexadecanoyl-[acp] + NADPH + H+ (R04543, EC 2.3.1.-). Catalysed by fatty acid synthase, bacteria type: ADJ76_03970.
Step 27: (3R)-3-Hydroxypalmitoyl-[acyl-carrier protein] => trans-Hexadec-2-enoyl-[acp]. (3R)-3-Hydroxypalmitoyl-[acyl-carrier protein] <=> trans-Hexadec-2-enoyl-[acp] + H2O (R04544, EC 2.3.1.-). Catalysed by fatty acid synthase, bacteria type: ADJ76_03970.
Step 28: trans-Hexadec-2-enoyl-[acp] => Hexadecanoyl-[acp]. Hexadecanoyl-[acp] + NAD+ <=> trans-Hexadec-2-enoyl-[acp] + NADH + H+ (R04969, EC 2.3.1.-). Catalysed by fatty acid synthase, bacteria type: ADJ76_03970.

Reaction sequence 2:
Step 1: Acetyl-CoA => Malonyl-CoA. ATP + Acetyl-CoA + HCO3- <=> ADP + Orthophosphate + Malonyl-CoA (R00742, EC 6.4.1.2). Catalysed by acetyl-CoA/propionyl-CoA/long-chain acyl-CoA carboxylase, biotin carboxylase, biotin carboxyl carrier protein: ADJ76_03960.
Step 2: Malonyl-CoA => Malonyl-[acyl-carrier protein]. Malonyl-CoA + Acyl-carrier protein <=> CoA + Malonyl-[acyl-carrier protein] (R01626, EC 2.3.1.-). Catalysed by fatty acid synthase, bacteria type: ADJ76_03970.
Step 3: From the substrate of step 1: Acetyl-CoA => Acetyl-[acyl-carrier protein]. Acetyl-CoA + Acyl-carrier protein <=> CoA + Acetyl-[acyl-carrier protein] (R01624, EC 2.3.1.-). Catalysed by fatty acid synthase, bacteria type: ADJ76_03970.
Step 4: Acetyl-[acyl-carrier protein] + Malonyl-[acyl-carrier protein] => Acetoacetyl-[acp]. Reaction R04355 (ADJ76_03970), as in step 1 of reaction sequence 1.

Further reactions:
Hexadecanoic acid => Palmitoyl-CoA. ATP + Hexadecanoic acid + CoA <=> AMP + Palmitoyl-CoA + Diphosphate (R01280, EC 6.2.1.3). Catalysed by long-chain-fatty-acid---CoA ligase: ADJ76_02025, ADJ76_02955, ADJ76_02960, ADJ76_03440, ADJ76_04425.
Hexadecanoyl-[acp] => 3-Oxostearoyl-[acp]. Hexadecanoyl-[acp] + Malonyl-[acyl-carrier protein] <=> 3-Oxostearoyl-[acp] + Acyl-carrier protein + CO2 (R07762, EC 2.3.1.-). Catalysed by fatty acid synthase, bacteria type: ADJ76_03970.
3-Oxostearoyl-[acp] => (3R)-3-Hydroxyoctadecanoyl-[acyl-carrier protein]. 3-Oxostearoyl-[acp] + NADPH + H+ <=> (3R)-3-Hydroxyoctadecanoyl-[acyl-carrier protein] + NADP+ (R07763, EC 2.3.1.-). Catalysed by fatty acid synthase, bacteria type: ADJ76_03970.
(3R)-3-Hydroxyoctadecanoyl-[acyl-carrier protein] => (2E)-Octadecenoyl-[acp]. (3R)-3-Hydroxyoctadecanoyl-[acyl-carrier protein] <=> (2E)-Octadecenoyl-[acp] + H2O (R07764, EC 2.3.1.-). Catalysed by fatty acid synthase, bacteria type: ADJ76_03970.
(2E)-Octadecenoyl-[acp] => Octadecanoyl-[acyl-carrier protein]. (2E)-Octadecenoyl-[acp] + NADH + H+ <=> Octadecanoyl-[acyl-carrier protein] + NAD+ (R07765, EC 2.3.1.-). Catalysed by fatty acid synthase, bacteria type: ADJ76_03970.
Hexadecanoyl-[acp] => Palmitoyl-CoA. Hexadecanoyl-[acp] + CoA <=> Palmitoyl-CoA + Acyl-carrier protein (R10700, EC 2.3.1.-). Catalysed by fatty acid synthase, bacteria type: ADJ76_03970.

This pathway is Fatty acid metabolism - Schaalia meyeri.
KEGG pathway amy01212
Class: Pathway map

Modules complete in this genome:
beta-Oxidation, acyl-CoA synthesis (M00086)
Fatty acid biosynthesis, elongation (M00083)
